A KEGG organism pathway
Organism: Hydrogenophaga sp. YM1 (Prokaryotes > Bacteria > Betaproteobacteria > Hydrogenophaga)
Derived from the reference map by orthology, which does not show that the pathway is active here.

## Reactions
2-Oxo-2,3-dihydrofuran-5-acetate => 3-Oxoadipate. 2-Oxo-2,3-dihydrofuran-5-acetate + H2O <=> 3-Oxoadipate (R02991, EC 3.1.1.24). Catalysed by 3-oxoadipate enol-lactonase: JNX00_00395, JNX00_00480, JNX00_08650.
Cyclohexane-1-carboxylate => trans-4-Hydroxycyclohexanecarboxylate. Cyclohexane-1-carboxylate + 2 Reduced ferredoxin + Oxygen + 2 H+ <=> trans-4-Hydroxycyclohexanecarboxylate + 2 Oxidized ferredoxin + H2O (R13327, EC 1.14.15.40). Catalysed by 3-phenylpropionate/trans-cinnamate dioxygenase ferredoxin reductase component: JNX00_20900; ferredoxin, 2Fe-2S: JNX00_14865, JNX00_14925, fdx (JNX00_14970).
2-Hydroxy-2,4-pentadienoate => 4-Hydroxy-2-oxopentanoate. 2-Hydroxy-2,4-pentadienoate + H2O <=> 4-Hydroxy-2-oxopentanoate (R02601, EC 4.2.1.80). Catalysed by 2-keto-4-pentenoate hydratase: JNX00_05685.
Benzene-1,2,4-triol => 3-Hydroxy-cis,cis-muconate. Benzene-1,2,4-triol + Oxygen <=> 3-Hydroxy-cis,cis-muconate (R04061, EC 1.13.11.37). Catalysed by hydroxyquinol 1,2-dioxygenase: JNX00_12685.
2-Maleylacetate => 3-Oxoadipate. 3-Oxoadipate + NAD+ <=> 2-Maleylacetate + NADH + H+ (R02988, EC 1.3.1.32). Catalysed by maleylacetate reductase: JNX00_10055.
3-Oxoadipyl-CoA => Succinyl-CoA + Acetyl-CoA. Succinyl-CoA + Acetyl-CoA <=> CoA + 3-Oxoadipyl-CoA (R00829, EC 2.3.1.16, 2.3.1.174). Catalysed by acetyl-CoA acyltransferase: JNX00_12565, JNX00_17950; 3-oxoadipyl-CoA thiolase: pcaF (JNX00_09155), pcaF (JNX00_17790).
2-Maleylacetate => 3-Oxoadipate. 3-Oxoadipate + NADP+ <=> 2-Maleylacetate + NADPH + H+ (R02989, EC 1.3.1.32). Catalysed by maleylacetate reductase: JNX00_10055.
3,4-Dihydroxybenzoate => 3-Carboxy-cis,cis-muconate. 3,4-Dihydroxybenzoate + Oxygen <=> 3-Carboxy-cis,cis-muconate (R01631, EC 1.13.11.3). Catalysed by protocatechuate 3,4-dioxygenase, beta subunit: JNX00_19680.
2-Carboxy-2,5-dihydro-5-oxofuran-2-acetate <=> 2-Oxo-2,3-dihydrofuran-5-acetate. 2-Carboxy-2,5-dihydro-5-oxofuran-2-acetate <=> 2-Oxo-2,3-dihydrofuran-5-acetate + CO2 (R03470, EC 4.1.1.44). Catalysed by 4-carboxymuconolactone decarboxylase: JNX00_01620, JNX00_08560.
3,4-Dihydroxybenzoate => 4-Carboxy-2-hydroxymuconate semialdehyde. 3,4-Dihydroxybenzoate + Oxygen <=> 4-Carboxy-2-hydroxymuconate semialdehyde (R01632, EC 1.13.11.8). Catalysed by protocatechuate 4,5-dioxygenase, alpha chain: ligA (JNX00_11380); protocatechuate 4,5-dioxygenase, beta chain: JNX00_11385.
Parapyruvate => Pyruvate. Parapyruvate <=> 2 Pyruvate (R00008, EC 4.1.3.17). Catalysed by 4-hydroxy-4-methyl-2-oxoglutarate aldolase: ligK (JNX00_11370), JNX00_19945.
4-Hydroxybenzoate <=> 3,4-Dihydroxybenzoate. 4-Hydroxybenzoate + Oxygen + NADPH + H+ <=> 3,4-Dihydroxybenzoate + NADP+ + H2O (R01298, EC 1.14.13.2). Catalysed by p-hydroxybenzoate 3-monooxygenase: pobA (JNX00_13325).
4-Hydroxybenzoyl-CoA => 4-Hydroxybenzoate. 4-Hydroxybenzoyl-CoA + H2O <=> 4-Hydroxybenzoate + CoA (R01301, EC 3.1.2.23). Catalysed by 4-hydroxybenzoyl-CoA thioesterase: JNX00_10520.
Benzoyl-CoA => 2,3-Epoxy-2,3-dihydrobenzoyl-CoA. Benzoyl-CoA + NADPH + H+ + Oxygen <=> 2,3-Epoxy-2,3-dihydrobenzoyl-CoA + NADP+ + H2O (R09555, EC 1.14.13.208). Catalysed by benzoyl-CoA 2,3-epoxidase subunit A: boxA (JNX00_17195); benzoyl-CoA 2,3-epoxidase subunit B: boxB (JNX00_17200).
2,3-Epoxy-2,3-dihydrobenzoyl-CoA => 3,4-Didehydroadipyl-CoA semialdehyde. 2,3-Epoxy-2,3-dihydrobenzoyl-CoA + 2 H2O <=> 3,4-Didehydroadipyl-CoA semialdehyde + Formate (R09556, EC 4.1.2.44). Catalysed by benzoyl-CoA-dihydrodiol lyase: JNX00_17205.
3,4-Didehydroadipyl-CoA semialdehyde => 3,4-Didehydroadipyl-CoA. 3,4-Didehydroadipyl-CoA semialdehyde + NADP+ + H2O <=> 3,4-Didehydroadipyl-CoA + NADPH + H+ (R09554, EC 1.2.1.77). Catalysed by 3,4-dehydroadipyl-CoA semialdehyde dehydrogenase: JNX00_17215.
3-Hydroxypimeloyl-CoA => 3-Oxopimeloyl-CoA. 3-Hydroxypimeloyl-CoA + NAD+ <=> 3-Oxopimeloyl-CoA + NADH + H+ (R05305, EC 1.1.1.35). Catalysed by 3-hydroxyacyl-CoA dehydrogenase / enoyl-CoA hydratase / 3-hydroxybutyryl-CoA epimerase: JNX00_13425; 3-hydroxyacyl-CoA dehydrogenase: JNX00_12570, JNX00_17955.
3-Oxopimeloyl-CoA => Glutaryl-CoA. 3-Oxopimeloyl-CoA + CoA <=> Glutaryl-CoA + Acetyl-CoA (R05586, EC 2.3.1.16). Catalysed by acetyl-CoA acyltransferase: JNX00_12565, JNX00_17950.
Glutaryl-CoA => Crotonoyl-CoA. Glutaryl-CoA + Electron-transferring flavoprotein <=> Crotonoyl-CoA + Reduced electron-transferring flavoprotein + CO2 (R02488, EC 1.3.8.6). Catalysed by glutaryl-CoA dehydrogenase: JNX00_06380.
Crotonoyl-CoA => (S)-3-Hydroxybutanoyl-CoA. (S)-3-Hydroxybutanoyl-CoA <=> Crotonoyl-CoA + H2O (R03026, EC 4.2.1.17). Catalysed by enoyl-CoA hydratase: JNX00_17030, JNX00_17780; 3-hydroxyacyl-CoA dehydrogenase / enoyl-CoA hydratase / 3-hydroxybutyryl-CoA epimerase: JNX00_13425.
(S)-3-Hydroxybutanoyl-CoA => Acetoacetyl-CoA. (S)-3-Hydroxybutanoyl-CoA + NADP+ <=> Acetoacetyl-CoA + NADPH + H+ (R01976, EC 1.1.1.157). Catalysed by 3-hydroxybutyryl-CoA dehydrogenase: JNX00_13230, JNX00_18135.
Acetoacetyl-CoA => Acetyl-CoA. 2 Acetyl-CoA <=> CoA + Acetoacetyl-CoA (R00238, EC 2.3.1.16, 2.3.1.9). Catalysed by acetyl-CoA C-acetyltransferase: JNX00_12565, JNX00_02810, JNX00_07775, JNX00_12765, JNX00_13420, JNX00_14880, JNX00_20370, JNX00_20620, JNX00_20680; acetyl-CoA acyltransferase: JNX00_12565, JNX00_17950.
Benzoate => Benzoyl-CoA. ATP + Benzoate + CoA <=> AMP + Diphosphate + Benzoyl-CoA (R01422, EC 6.2.1.25). Catalysed by benzoate-CoA ligase: JNX00_17220.
3-Hydroxybenzoate => 2,5-Dihydroxybenzoate. 3-Hydroxybenzoate + Oxygen + NADH + H+ <=> 2,5-Dihydroxybenzoate + NAD+ + H2O (R02589, EC 1.14.13.24). Catalysed by 3-hydroxybenzoate 6-monooxygenase: JNX00_21650.
2-Hydroxy-2-hydropyrone-4,6-dicarboxylate => 2-Pyrone-4,6-dicarboxylate. 2-Hydroxy-2-hydropyrone-4,6-dicarboxylate + NAD+ <=> 2-Pyrone-4,6-dicarboxylate + NADH + H+ (R04278, EC 1.1.1.312). Catalysed by 2-hydroxy-4-carboxymuconate semialdehyde hemiacetal dehydrogenase: JNX00_11390.
2-Pyrone-4,6-dicarboxylate => (1E)-4-Oxobut-1-ene-1,2,4-tricarboxylate. 2-Pyrone-4,6-dicarboxylate + H2O <=> (1E)-4-Oxobut-1-ene-1,2,4-tricarboxylate (R04277, EC 3.1.1.57). Catalysed by 2-pyrone-4,6-dicarboxylate lactonase: JNX00_11375.
(1E)-4-Oxobut-1-ene-1,2,4-tricarboxylate => 4-Carboxy-4-hydroxy-2-oxoadipate. 4-Carboxy-4-hydroxy-2-oxoadipate <=> (1E)-4-Oxobut-1-ene-1,2,4-tricarboxylate + H2O (R04478, EC 4.2.1.83). Catalysed by 4-oxalmesaconate hydratase: JNX00_11365.
4-Carboxy-4-hydroxy-2-oxoadipate <=> Oxaloacetate + Pyruvate (R00350, EC 4.1.3.17). Catalysed by 4-hydroxy-4-methyl-2-oxoglutarate aldolase: ligK, JNX00_19945.
2-Hydroxy-2-hydropyrone-4,6-dicarboxylate => 2-Pyrone-4,6-dicarboxylate. 2-Hydroxy-2-hydropyrone-4,6-dicarboxylate + NADP+ <=> 2-Pyrone-4,6-dicarboxylate + NADPH + H+ (R04279, EC 1.1.1.312). Catalysed by 2-hydroxy-4-carboxymuconate semialdehyde hemiacetal dehydrogenase: JNX00_11390.
Benzoate => (1R,6S)-1,6-Dihydroxycyclohexa-2,4-diene-1-carboxylate. Benzoate + NADH + H+ + Oxygen <=> (1R,6S)-1,6-Dihydroxycyclohexa-2,4-diene-1-carboxylate + NAD+ (R05621, EC 1.14.12.10). Catalysed by benzoate/toluate 1,2-dioxygenase subunit alpha: JNX00_11250; benzoate/toluate 1,2-dioxygenase subunit beta: JNX00_11255.
Benzoate => (1R,6S)-1,6-Dihydroxycyclohexa-2,4-diene-1-carboxylate. Benzoate + NADPH + H+ + Oxygen <=> (1R,6S)-1,6-Dihydroxycyclohexa-2,4-diene-1-carboxylate + NADP+ (R05622, EC 1.14.12.10). Catalysed by benzoate/toluate 1,2-dioxygenase subunit alpha: JNX00_11250; benzoate/toluate 1,2-dioxygenase subunit beta: JNX00_11255.

## Other genes on the map
JNX00_09165: 3-oxoacid CoA-transferase subunit
JNX00_09160: 3-oxoacid CoA-transferase subunit

The pathway described above: Benzoate degradation - Hydrogenophaga sp. YM1
KEGG pathway hyy00362
Class: Metabolism > Xenobiotics biodegradation and metabolism
